AGORA2 Yersinia enterocolitica subsp palearctica YE 149: Xenobiotics metabolism
Organism: Yersinia enterocolitica subsp palearctica YE 149
46 reactions and 35 genes.

- Aldophosphamide + H+ + NADH ⇌ Alcophosphamide + NAD+ in the cytosol. alcophosphamide:NAD+ oxidoreductase, encoded by YE149_RS15385 or WP_005159767.1.
- N(alpha)-Benzyloxycarbonyl-L-leucine + H2O + H+ ⇌ Hydroxymethylbenzene|Phenylcarbinol|Phenylmethanol|Benzenemethanol|alpha-Hydroxytoluene|Benzyl alcohol + CO2 + L-leucine in the cytosol. N(alpha)-Benzyloxycarbonyl-L-leucine urethanehydrolase, encoded by YE149_RS14895 or WP_005166438.1.
- H2O + NAD+ + o-Formylbenzoic acid ⇌ 2 H+ + NADH + Phthalate in the cytosol. 2-carboxybenzaldehyde dehydrogenase, encoded by WP_005178403.1 or YE149_RS06000 or WP_005158505.1.
- 2-Hydroxy-6-oxo-6-(2-carboxyphenyl)-hexa-2,4-dienoate + H2O ⇌ H+ + 2-Oxopent-4-enoate + Phthalate in the cytosol. 2-Hydroxy-6-oxo-6-(2-carboxyphenyl)-hexa-2,4-dienoate hydrolase, encoded by YE149_RS13235.
- 2-Hydroxy-6-oxo-(2-aminophenyl)-hexa-2,4-dienoate + H2O ⇌ anthranilate + H+ + 2-Oxopent-4-enoate in the cytosol. 2-Hydroxy-6-oxo-(2-aminophenyl)-hexa-2,4-dienoate benzoylhydrolase, encoded by YE149_RS13235.
- 2-Hydroxy-6-oxo-octa-2,4-dienoate + H2O ⇌ H+ + 2-Oxopent-4-enoate + Propionate in the cytosol. 2-Hydroxy-6-oxo-octa-2,4-dienoate acylhydrolase, encoded by YE149_RS13235.
- H+ + 2,3,5-Trichloro-cis,cis-muconate ⇌ Hydrochloric Acid + 2,5-Dichloro-carboxymethylenebut-2-en-4-olide in the cytosol. 2-chloro-2,5-dihydro-5-oxofuran-2-acetate lyase, encoded by WP_005166403.1.
- 3-Chloro-cis,cis-muconate + H+ ⇌ Hydrochloric Acid + 4-Carboxymethylenebut-2-en-4-olide in the cytosol. 3-Chloro-cis,cis-muconate cycloisomerisation, encoded by WP_005166403.1.
- Hydrochloric Acid + trans-2-Chlorodienelactone ⇌ 2,5-Dichloro-cis,cis-muconate + H+ in the cytosol. 2,5-Dichloro-cis,cis-muconate synthase, encoded by WP_005166403.1.
- Dichloromethane + H2O ⇌ 2 Hydrochloric Acid + formaldehyde in the cytosol. Dichloromethane chloride-lyase (chloride-hydrolysing), encoded by WP_005166106.1 or WP_005158895.1 or YE149_RS05000 or YE149_RS09055 or YE149_RS12370.
- formaldehyde + Mycothiol + NAD+ ⇌ H+ + NADH + S-Formylmycothiol in the cytosol. formaldehyde:NAD+ oxidoreductase (mycothiol-formylating), encoded by WP_005178403.1 or YE149_RS06000 or WP_005158505.1.
- Cyclohexylamine + H2O + O2 → Cyclohexanone + Hydrogen peroxide + Ammonium in the cytosol. Cyclohexylamine:oxygen oxidoreductase (deaminating), encoded by YE149_RS00980 or WP_019083735.1.
- cis-3-Chloro-2-propene-1-ol + NAD+ ⇌ cis-3-Chloroallyl aldehyde + H+ + NADH in the cytosol. cis-3-Chloro-2-propene-1-ol:NAD+ oxidoreductase, encoded by YE149_RS15385 or WP_005159767.1.
- Citalopram aldehyde + H2O + O2 → Citalopram propionic acid + Hydrogen peroxide + H+ in the cytosol. citalopram aldehyde:oxygen oxidoreductase, encoded by WP_005164659.1.
- Cephalosporin C + H2O ⇌ Acetate + Deacetylcephalosporin C + H+ in the cytosol. Cephalosporin-C acetylhdrolase, encoded by WP_005163898.1.
- 5,6-Dihydro-5-fluorouracil + H2O ⇌ alpha-Fluoro-beta-ureidopropionic acid + H+ in the cytosol. 5,6-dihydro-5-fluorouracil amidohydrolase, encoded by YE149_RS15875 or YE149_RS14650.
- 5-Deoxy-5-fluorocytidine + H2O + H+ ⇌ 5-Deoxy-5-fluorouridine + Ammonium in the cytosol. 5-deoxy-5-fluorocytidine aminohydrolase, encoded by YE149_RS11530.
- 5-Fluorodeoxyuridine + ATP ⇌ 5-Fluorodeoxyuridine monophosphate + ADP in the cytosol. ATP:5-fluorodeoxyuridine 5-phosphotransferase, encoded by WP_005163305.1.
- Fluoroacetaldehyde + L-threonine ⇌ 4-Fluoro-L-threonine + Acetaldehyde in the cytosol. fluoroacetaldehyde:L-threonine aldehydetransferase, encoded by WP_005166338.1.
- 2-Fluoro-cis,cis-muconate + H+ ⇌ 5-Fluoromuconolactone in the cytosol. 5-fluoromuconolactone lyase (decyclizing), encoded by WP_005166403.1.
- 5-Fluorouracil + H+ + 5-Phospho-alpha-D-ribose 1-diphosphate ⇌ 5-Fluorouridine monophosphate + Diphosphate in the cytosol. 5-fluorouridine monophosphate:diphosphate phospho-alpha-D-ribosyl-transferase, encoded by YE149_RS19540 or WP_005158469.1.
- ATP + Guanidinoethyl methyl phosphate ⇌ ADP + H+ + N-Phosphoguanidinoethyl methyl phosphate in the cytosol. ATP:guanidinoethyyl-methyl-phosphate phosphotransferase, encoded by YE149_RS00480.
- 3-Hydroxyaminophenol ⇌ Aminohydroquinone in the cytosol. 3-(hydroxyamino)phenol hydroxymutase, encoded by WP_005157409.1.
- 3-Hydroxybenzaldehyde + H2O + NADP+ ⇌ 3-Hydroxybenzoate + 2 H+ + NADPH in the cytosol. 3-hydroxybenzaldehyde:NADP+ oxidoreductase, encoded by WP_005157070.1.
- Chloral Hydrate + H+ + NADH → Trichloroethanol + H2O + NAD+ in the cytosol. Trichloroethanol:NAD+ Oxidoreductase (EC 1.1.1.1), encoded by YE149_RS15385 or WP_005159767.1.
- 2-Hydroxy-4-hydroxymethyl-benzaldehyde + H2O + NAD+ ⇌ 4-Hydroxymethylsalicylate + 2 H+ + NADH in the cytosol. 4-Hydroxymethylsalicylaldehyde: NAD+ Oxidoreductase, encoded by WP_005178403.1 or YE149_RS06000 or WP_005158505.1.
- 1-Hydroxy-2-naphthaldehyde + H2O + NAD+ ⇌ 1-Hydroxy-2-naphthoate + 2 H+ + NADH in the cytosol. 1-Hydroxy-2-naphthaldehyde: NAD+ Oxidoreductase, encoded by WP_005178403.1 or YE149_RS06000 or WP_005158505.1.
- 6-Oxo-2-hydroxycyclohexane-1-carboxyl-CoA + H2O ⇌ 3-Hydroxypimelyl-CoA + H+ in the cytosol. 2-hydroxy-6-oxocyclohexane-1-carbonyl-CoA hydrolase (decyclizing), encoded by WP_005162254.1 or YE149_RS12675.
- 6-Ketoxycyclohex-1-ene-1-carboxyl-CoA + 2 H2O ⇌ 3-Hydroxypimelyl-CoA + H+ in the cytosol. 6-oxocyclohex-1-ene-1-carbonyl-CoA hydrolase (decyclizing), encoded by YE149_RS13235.
- 4-Hydroxy-5-phenyltetrahydro-1,3-oxazin-2-one + NAD+ ⇌ 5-Phenyl-1,3-oxazinane-2,4-dione + H+ + NADH in the cytosol. 4-hydroxy-5-phenyltetrahydro-1,3-oxazin-2-one:NAD+ oxidoreductase, encoded by YE149_RS15385 or WP_005159767.1.
- 3-Isopropylbut-3-enoyl-CoA + H2O ⇌ 3-Isopropylbut-3-enoic acid + CoA + 2 H+ in the cytosol. 3-Isopropylbut-3-enoyl-CoA thioesterase, encoded by YE149_RS12675 or WP_005162254.1.
- 4-Isopropenyl-2-ketocyclohexane-1-carboxyl-CoA + H2O ⇌ 3-Isopropenylpimelyl-CoA + H+ in the cytosol. 4-Isopropenyl-2-oxy-cyclohexanecarboxyl-CoA Hydrolase, encoded by YE149_RS13235.
- 2-Oxocyclohexane-1-carbonyl-CoA + H2O ⇌ 2 H+ + Pimeloyl-CoA in the cytosol. 2-Ketocyclohexane-1-carboxyl-CoA Hydrolase, encoded by YE149_RS12675 or WP_005162254.1.
- H2O + NADP+ + p-Formyltoluene ⇌ 2 H+ + NADPH + Toluate in the cytosol. p-Methylbenzaldehyde:NADP+ oxidoreductase, encoded by WP_005157070.1.
- ATP + Deoxy-5-methylcytidylate ⇌ 5-Methyldeoxycytidine diphosphate + ADP in the cytosol. ATP:5-methyldeoxycytidine-5-phosphate phosphotransferase, encoded by WP_005164053.1.
- H2O + 2-Hydroxy-3-methylbenzaldehyde + NAD+ ⇌ 3-Methylsalicylate + 2 H+ + NADH in the cytosol. 3-Methylsalicylaldehyde: NAD+ Oxidoreductase, encoded by WP_005158505.1 or YE149_RS06000 or WP_005178403.1.
- 1-Naphthaldehyde + H2O + NAD+ ⇌ alpha-Naphthoic acid + 2 H+ + NADH in the cytosol. 1-Naphthaldehyde: NAD+ Oxidoreductase, encoded by WP_005178403.1 or YE149_RS06000 or WP_005158505.1.
- 2-Naphthaldehyde + H2O + NAD+ ⇌ beta-Naphthoic acid + 2 H+ + NADH in the cytosol. 2-Naphthaldehyde: NAD+ Oxidoreductase, encoded by WP_005178403.1 or YE149_RS06000 or WP_005158505.1.
- 6-Oxo-2-hydroxy-7-(4-chlorophenyl)-3,8,8-trichloroocta-2E,4E,7E- trienoate + H2O ⇌ 2-(4-Chlorophenyl)-3,3-dichloropropenoate + H+ + 2-Hydroxy-3-chloropenta-2,4-dienoate in the cytosol. 6-Oxo-2-hydroxy-7-(4-chlorophenyl)-3,8,8-trichloroocta-2E,4E,7E-trienoate hydrolase, encoded by YE149_RS13235.
- H2O + Penicillin ⇌ H+ + Penicilloic acid in the cytosol. Penicillin hydrolase, encoded by YE149_RS15875 or YE149_RS14650.
- H2O + Penicillin G → Benzylpenicilloic acid + H+ in the cytosol. Penicillin G Hydrolase, encoded by YE149_RS14650 or YE149_RS15875.
- 2-Phenyl-1,3-propanediol monocarbamate + NAD+ ⇌ 3-Carbamoyl-2-phenylpropionaldehyde + H+ + NADH in the cytosol. 2-phenyl-1,3-propanediol monocarbamate:NAD+ oxidoreductase, encoded by YE149_RS15385 or WP_005159767.1.
- Styrene oxide ⇌ phenylacetaldehyde in the cytosol. Styrene-oxide isomerase, encoded by WP_005157677.1.
- NAD+ + trans-3-Chloro-2-propene-1-ol ⇌ H+ + NADH + trans-3-Chloroallyl aldehyde in the cytosol. trans-3-Chloro-2-propene-1-ol:NAD+ oxidoreductase, encoded by WP_005159767.1 or YE149_RS15385.
- 6-Thioinosine 5-monophosphate + H2O + NAD+ ⇌ 6-Thioxanthine 5-monophosphate + H+ + NADH in the cytosol. 6-thioinosine 5-monophosphate:NAD+ oxidoreductase, encoded by WP_005159574.1.
- ATP + Viomycin ⇌ ADP + H+ + O-Phosphoviomycin in the cytosol. ATP:viomycin O-phosphotransferase, encoded by YE149_RS07945 or WP_005165710.1.